Triacylglycerol Degradation TG(22:1(13Z)/18:2(9Z,12Z)/18:1(9Z)) (SMP0014103, PW014967)

Organism: Arabidopsis thaliana
Category: Metabolite Pathway / Metabolic

Description
In higher plants, the primary seed storage reserve is triacylglycerol rather than carbohydrates. Thus, triacylglycerol degradation is an important pathway from which plants obtain energy for growth. First, triacylglycerol lipase, an enzyme localized to the oil body (storage vacuole) membrane, catalyzes the conversion of a triglyceride into a 1,2-diglyceride. Second, the predicted enzyme diglyceride lipase (coloured orange in the image) is theorized to catalyze the conversion of a 1,2-diglyceride iinto a 2-acylglycerol. Third, a 2-acylglycerol is spontaneously converted into a 1-monoglyceride. Fourth, acylhydrolase catalyzes the conversion of a 1-monoglyceride into glycerol. Fifth, glycerol kinase catalyzes the conversion of glycerol into glycerol 3-phosphate. Sixth, glycerol-3-phosphate dehydrogenase (coloured dark green in the image), localized to the mitochondrial inner membrane, catalyzes the conversion of glycerol 3-phosphate into glycerone phosphate.

Steps
1. Water + TG(22:1(13Z)/18:2(9Z,12Z)/18:1(9Z)) => DG(22:1(13Z)/18:2(9Z,12Z)/0:0) + Oleic acid + Hydrogen Ion; enzyme: triacylglycerol lipase (SDP1); EC 3.1.1.3
2. DG(22:1(13Z)/18:2(9Z,12Z)/0:0) + Water => Hydrogen Ion + MG(0:0/18:2(9Z,12Z)/0:0) + Erucic acid; enzyme: diglyceride lipase (?); EC 3.1.1.34/3.1.1.79
3. MG(0:0/18:2(9Z,12Z)/0:0) => MG(18:2(9Z,12Z)/0:0/0:0); spontaneous
4. Water + MG(18:2(9Z,12Z)/0:0/0:0) => Glycerol + Linoleic acid + Hydrogen Ion; enzyme: acylhydrolase (DSEL); EC 3.1.1.23
5. Glycerol + Adenosine triphosphate <=> Adenosine diphosphate + Hydrogen Ion + Glycerol 3-phosphate; enzyme: glycerol kinase (NHO1); EC 2.7.1.30
6. Transport: Glycerol 3-phosphate [Cytosol] => Glycerol 3-phosphate [Mitochondrial Inner Membrane]; transporter: glycerol 3-phosphate transporter (?)
7. Glycerol 3-phosphate + an electron-transfer quinone => Glycerone phosphate + electron-transfer quinol; enzyme: glycerol-3-phosphate dehydrogenase (SDP6); EC 1.1.5.3

Linked pathways
diacylglycerol and triacylglycerol biosynthesis via TG(22:1(13Z)/18:2(9Z,12Z)/18:1(9Z))

Proteins
glycerol kinase (NHO1, Q9M8L4); acylhydrolase (DSEL, O49523); glycerol 3-phosphate transporter (?, Z0Z000); glycerol-3-phosphate dehydrogenase (SDP6, Q9SS48); diglyceride lipase (?, Z0Z000); triacylglycerol lipase (SDP1, Q9LZA6)

Metabolites
Adenosine diphosphate; Adenosine triphosphate; DG(22:1(13Z)/18:2(9Z,12Z)/0:0); Erucic acid; Glycerol; Glycerol 3-phosphate; Glycerone phosphate; Hydrogen Ion; Linoleic acid; MG(0:0/18:2(9Z,12Z)/0:0); MG(18:2(9Z,12Z)/0:0/0:0); Oleic acid; TG(22:1(13Z)/18:2(9Z,12Z)/18:1(9Z)); Water; an electron-transfer quinone; electron-transfer quinol

References
PMID 22303259, PMID 21477884, PMID 14756771, PMID 12586344, PMID 11130712, PMID 27862469, PMID 11130713